Zeatin biosynthesis in Desulfovibrio desulfuricans ND132
Subsystem of Path2Models BMID000000140396, a genome-scale metabolic model of Desulfovibrio desulfuricans ND132. It holds 1 reaction and 1 gene.
The model assigns no subsystems; reactions are grouped by the KEGG pathway of their KEGG reaction, so a group may be only a fragment of its pathway. Arrows are two-way because the pipeline did not curate directions.

1. delta2-isopentenyl-diphosphate:tRNA isopentenyltransferase, EC 2.5.1.75, 2.5.1.8
   Dimethylallyl diphosphate + polynucleotide <=> diphosphate(3-) + tRNA containing 6-isopentenyladenosine  (intracellular)
   Genes: DND132_0302